iB21_1397 (pascalaldo/bigg_models_data): Histidine Metabolism
Organism: an organism or community that the file does not name
10 reactions and 9 genes.

1. phosphoribosylpyrophosphate synthetase, EC 2.7.6.1
   alpha-D-Ribose 5-phosphate + ATP <=> 5-Phospho-alpha-D-ribose 1-diphosphate + AMP + H+  (cytosol)
   Genes: B21_01192

2. ATP phosphoribosyltransferase, EC 2.4.2.17
   ATP + 5-Phospho-alpha-D-ribose 1-diphosphate => 1-(5-Phosphoribosyl)-ATP + Diphosphate  (cytosol)
   Genes: B21_01907

3. phosphoribosyl-ATP pyrophosphatase, EC 3.6.1.31
   H2O + 1-(5-Phosphoribosyl)-ATP => 1-(5-Phosphoribosyl)-AMP + Diphosphate + H+  (cytosol)
   Genes: B21_01914

4. phosphoribosyl-AMP cyclohydrolase, EC 3.5.4.19
   1-(5-Phosphoribosyl)-AMP + H2O => 1-(5-Phosphoribosyl)-5-[(5-phosphoribosylamino)methylideneamino]imidazole-4-carboxamide  (cytosol)
   Genes: B21_01914

5. 1-(5-phosphoribosyl)-5-[(5-phosphoribosylamino)methylideneamino)imidazole-4-carboxamide isomerase, EC 5.3.1.16
   1-(5-Phosphoribosyl)-5-[(5-phosphoribosylamino)methylideneamino]imidazole-4-carboxamide <=> 5-[(5-phospho-1-deoxyribulos-1-ylamino)methylideneamino]-1-(5-phosphoribosyl)imidazole-4-carboxamide  (cytosol)
   Genes: B21_01912

6. Imidazole-glycerol-3-phosphate synthase, EC 2.4.2.-, 4.1.3.-, 4.3.2.
   5-[(5-phospho-1-deoxyribulos-1-ylamino)methylideneamino]-1-(5-phosphoribosyl)imidazole-4-carboxamide + L-Glutamine => L-Glutamate + 5-Amino-1-(5-Phospho-D-ribosyl)imidazole-4-carboxamide + D-erythro-1-(Imidazol-4-yl)glycerol 3-phosphate + H+  (cytosol)
   Genes: B21_01911 and B21_01913

7. imidazoleglycerol-phosphate dehydratase, EC 4.2.1.19
   D-erythro-1-(Imidazol-4-yl)glycerol 3-phosphate => 3-(Imidazol-4-yl)-2-oxopropyl phosphate + H2O  (cytosol)
   Genes: B21_01910

8. histidinol-phosphate transaminase, EC 2.6.1.9
   3-(Imidazol-4-yl)-2-oxopropyl phosphate + L-Glutamate => L-Histidinol phosphate + 2-Oxoglutarate  (cytosol)
   Genes: B21_01909

9. histidinol-phosphatase, EC 3.1.3.15
   H2O + L-Histidinol phosphate => L-Histidinol + Phosphate  (cytosol)
   Genes: B21_01910

10. histidinol dehydrogenase, EC 1.1.1.23
   H2O + L-Histidinol + 2 NAD+ => 2 NADH + L-Histidine + 3 H+  (cytosol)
   Genes: B21_01908